iLB1025_tmp (combogenomics/SyntheticMicrobialLoop): Cofactor biosynthesis: Carnitine biosynthesis
Organism: an organism or community that the file does not name
5 reactions and 4 genes.
The model file names no subsystems; reactions are grouped by the subsystem or pathway that their identifiers have in BiGG, VMH, KEGG or MetaCyc, so a group may be only a fragment of its pathway.

1. Trimethyl lysine methyltransferase (TMLT_c)
   3 S-Adenosyl-L-methionine + L-Lysine -> 3 S-Adenosyl-L-homocysteine + 3 H+ + N6,N6,N6-Trimethyl-L-lysine  (cytoplasm)

2. Trimethyl lysine dioxygenase (TMLOX_m)
   2-Oxoglutarate + Oxygen + N6,N6,N6-Trimethyl-L-lysine -> 3-Hydroxy-N6,N6,N6-trimethyl-L-lysine + CO2 + Succinate  (mitochondrion)
   Genes: 303045

3. 3-hydroxy-trimethyl lysine aldolase (HTMLA_m)
   3-Hydroxy-N6,N6,N6-trimethyl-L-lysine -> 4-Trimethylammoniobutanal + Glycine  (mitochondrion)
   Genes: 307179

4. Trimethylammoniobutanal dehydrogenase (TMABDH1_m)
   4-Trimethylammoniobutanal + H2O + NAD+ -> Gamma-Butyrobetaine + 2 H+ + NADH  (mitochondrion)
   Genes: 309080

5. Gamma-butyrobetaine dioxygenase (GBBOX_m)
   2-Oxoglutarate + Gamma-Butyrobetaine + Oxygen -> CO2 + L-Carnitine + Succinate  (mitochondrion)
   Genes: 305305